Folate biosynthesis in Campylobacter coli
Subsystem of 195.3313 (emmamglass/PATHGENN), a genome-scale metabolic model of Campylobacter coli. It holds 17 reactions and 17 genes.
The model file names no subsystems; reactions are grouped by the subsystem or pathway that their identifiers have in BiGG, VMH, KEGG or MetaCyc, so a group may be only a fragment of its pathway.
The model names genes by KEGG entries, such as ccc:G157_07770. These are probably homologs, not this organism's own genes.

- H2O + GTP => 8-amino-2,12,12-trihydroxy-4,4a,5a,6,9,10,11,11a,12,12a-decahydro-[1,3,2]dioxaphosphinino[4',5':5,6]pyrano[3,2-g]pteridine 2-oxide + PPi + H+ in the cytosol. Molybdenum Cofactor Biosynthesis Protein 1 (EC 4.1.99.18), encoded by ccc:G157_07770 or kst:KSMBR1_2530.
- L-Glutamine + Chorismate <=> ADC + L-Glutamate in the cytosol. Aminodeoxychorismate Synthase (EC 2.6.1.85), encoded by ccf:YSQ_04810 or ccc:G157_04365.
- ATP + L-Glutamate + Dihydropteroate => Dihydrofolate + ADP + Phosphate + H+ in the cytosol. 7,8-dihydrofolate synthetase (EC 6.3.2.12, 6.3.2.17), encoded by ccoo:ATE51_01428.
- ADC => ABEE + Pyruvate + H+ in the cytosol. Aminodeoxychorismate Lyase (EC 4.1.3.38), encoded by ccf:YSQ_04810.
- ABEE + 2-Amino-4-hydroxy-6-hydroxymethyl-7-8-dihydropteridinediphosphate => Dihydropteroate + PPi in the cytosol. (2-amino-4-hydroxy-7,8-dihydropteridin-6-yl)methyl-diphosphate:4-aminobenzoate 2-amino-4-hydroxydihydropteridine-6-methenyltransferase (EC 2.5.1.15), encoded by ccc:G157_02475.
- ABEE + 6-hydroxymethyl dihydropterin <=> H2O + Dihydropteroate in the cytosol. 2-Amino-4-hydroxy-6-hydroxymethyl-7,8-dihydropteridine:4- (EC 2.5.1.15), encoded by ccc:G157_02475.
- H2O + GTP => Formamidopyrimidine nucleoside triphosphate + H+ in the cytosol. Gtp 8,9-Hydrolase (EC 3.5.4.16), encoded by ccq:N149_1513 or ccc:G157_05315 or wsu:WS2117.
- H2O + Formamidopyrimidine nucleoside triphosphate <=> 2,5-Diaminopyrimidine nucleoside triphosphate + Formate + H+ in the cytosol. Formamidopyrimidine Nucleoside Triphosphate Amidohydrolase (EC 3.5.4.16), encoded by ccq:N149_1513 or ccc:G157_05315 or wsu:WS2117.
- 2,5-Diaminopyrimidine nucleoside triphosphate <=> 2,5-Diamino-6-(5'-triphosphoryl-3',4'-trihydroxy-2'-oxopentyl)- amino-4-oxopyrimidine in the cytosol. 2,5-Diaminopyrimidine Nucleoside Triphosphate Mutase (EC 3.5.4.16), encoded by ccq:N149_1513 or ccc:G157_05315 or wsu:WS2117.
- 2,5-Diamino-6-(5'-triphosphoryl-3',4'-trihydroxy-2'-oxopentyl)- amino-4-oxopyrimidine => H2O + 7,8-Dihydroneopterin 3'-triphosphate in the cytosol. 2-Amino-4-Hydroxy-6-(Erythro-1,2,3-Trihydroxypropyl) Dihydropteridine Triphosphate Hydrolase (EC 3.5.4.16), encoded by ccq:N149_1513 or ccc:G157_05315 or wsu:WS2117.
- 7,8-Dihydroneopterin 3'-triphosphate + H2O => Dihydroneopterin phosphate + PPi + H+ in the cytosol. Dihydroneopterin triphosphate pyrophosphatase (EC 3.6.1.-, 3.6.1.67), encoded by meu:ACJ67_00655.
- 3 H2O + 7,8-Dihydroneopterin 3'-triphosphate => Dihydroneopterin + 3 Phosphate + 2 H+ in the cytosol. 2-Amino-4-Hydroxy-6-(Erythro-1,2,3-Trihydroxypropyl) Dihydropteridine Triphosphate Phosphohydrolase (Alkaline Optimum) (EC 3.1.3.1), encoded by llm:llmg_1854.
- Dihydroneopterin <=> Glycolaldehyde + 6-hydroxymethyl dihydropterin in the cytosol. Dihydroneopterin Aldolase (EC 4.1.2.25), encoded by ccc:G157_06855.
- 6-hydroxymethyl dihydropterin + ATP <=> 2-Amino-4-hydroxy-6-hydroxymethyl-7-8-dihydropteridinediphosphate + AMP + 2 H+ in the cytosol. 2-amino-4-hydroxy-6-hydroxymethyldihydropteridine diphosphokinase (EC 2.7.6.3), encoded by ccc:G157_00315 or mfv:Mfer_0488 or metb:AW729_04670.
- 7,8-Dihydroneopterin 3'-triphosphate <=> 6-Pyruvoyltetrahydropterin + Triphosphate in the cytosol. 2-Amino-4-Hydroxy-6-(Erythro-1,2,3-Trihydroxypropyl) Dihydropteridine Triphosphate Lyase (EC 4.2.3.12), encoded by ccc:G157_07760.
- H2O + 7,8-Dihydroneopterin 3'-triphosphate <=> 2-amino-4-oxo-3,4,5,6,7,8-hexahydropteridine-6-carboxylate + H+ + Acetaldehyde + Triphosphate in the cytosol. 7,8-Dihydroneopterin 3'-Triphosphate Acetaldehyde-Lyase (6-Carboxy-5,6,7,8-Tetrahydropterin And Triphosphate-Forming) (EC 4.1.2.50), encoded by ccc:G157_07760.
- 2-amino-4-oxo-4,7-dihydro-3H-pyrrolo[2,3-d]pyrimidine-5-carboxylate + ATP + NH3 => 7-Cyano-7-deazaguanine + H2O + ADP + Phosphate + H+ in the cytosol. 7-carboxy-7-carbaguanine:ammonia ligase (ADP-forming) (EC 6.3.4.20), encoded by cje:Cj0016.